Transport, extracellular in Saccharomyces cerevisiae S288C
Subsystem of imm904_new (hongzhonglu/Unified_Yeast_GEMs_Database), a genome-scale metabolic model of Saccharomyces cerevisiae S288C. It holds 129 reactions and 94 genes.
The model file names no subsystems; reactions are grouped by the subsystem or pathway that their identifiers have in BiGG, VMH, KEGG or MetaCyc, so a group may be only a fragment of its pathway.

1. 2 hydroxybutyrate cotransport with proton
   2 Hydroxybutyrate [extra_organism] + H [extra_organism] ⇌ 2 Hydroxybutyrate [cytosol] + H [cytosol]

2. 2 methylbutyl transport extracellular
   2 methylbutyl acetate [cytosol] → 2 methylbutyl acetate [extra_organism]

3. 2 Methylbutanal transport extracellular
   2 methylbutyraldehyde [cytosol] ⇌ 2 methylbutyraldehyde [extra_organism]

4. 2 methyl 1 butanol transport extracellular
   2 methyl 1 butanol [cytosol] ⇌ 2 methyl 1 butanol [extra_organism]

5. 2 methylpropanal transport extracellular
   2 methylpropanal [cytosol] ⇌ 2 methylpropanal [extra_organism]

6. 2 phenylethanol reversible transport
   2 phenylethanol [extra_organism] ⇌ 2 phenylethanol [cytosol]

7. 2 Isopropylmalate transport diffusion
   3 Carboxy 3 hydroxy 4 methylpentanoate [cytosol] ⇌ 3 Carboxy 3 hydroxy 4 methylpentanoate [extra_organism]

8. 3 methylbutanal transport extracellular
   3 Methylbutanal [cytosol] ⇌ 3 Methylbutanal [extra_organism]

9. 3mop reversible trasport
   S 3 Methyl 2 oxopentanoate [extra_organism] ⇌ S 3 Methyl 2 oxopentanoate [cytosol]

10. 5 Aminolevulinate transport in via proton symport
   5 Amino 4 oxopentanoate [extra_organism] + H [extra_organism] → 5 Amino 4 oxopentanoate [cytosol] + H [cytosol]
   Genes: UGA4

11. 8 Amino 7 oxononanoate reversible transport via proton symport
   8 Amino 7 oxononanoate [extra_organism] + H [extra_organism] ⇌ 8 Amino 7 oxononanoate [cytosol] + H [cytosol]
   Genes: BIO5

12. L arabinitol transport via passive diffusion
   L Arabinitol [extra_organism] ⇌ L Arabinitol [cytosol]

13. 4 aminobutyrate reversible transport in via proton symport
   4 Aminobutanoate [extra_organism] + H [extra_organism] ⇌ 4 Aminobutanoate [cytosol] + H [cytosol]
   Genes: PUT4 or UGA4

14. acetaldehyde reversible transport
   Acetaldehyde [extra_organism] ⇌ Acetaldehyde [cytosol]

15. acetic ester transport extracellular
   Acetic ester [cytosol] → Acetic ester [extra_organism]

16. acetate reversible transport via proton symport
   Acetate [extra_organism] + H [extra_organism] ⇌ Acetate [cytosol] + H [cytosol]
   Genes: BPH1

17. acetate transporter
   Acetate [extra_organism] ⇌ Acetate [cytosol]
   Genes: ADY2

18. adenine transport in via proton symport
   Adenine [extra_organism] + H [extra_organism] → Adenine [cytosol] + H [cytosol]
   Genes: FCY2 or FCY21 or FCY22 or TPN1

19. L alanine reversible transport via proton symport
   L Alanine [extra_organism] + H [extra_organism] ⇌ L Alanine [cytosol] + H [cytosol]
   Genes: GAP1 or DIP5 or AGP1 or TAT2 or PUT4

20. allantoin irreversible uniport
   Allantoin [extra_organism] → Allantoin [cytosol]
   Genes: DAL4

21. allantoate irreversible uniport
   Allantoate [extra_organism] → Allantoate [cytosol]
   Genes: DAL5

22. S adenosyl L methionine transport in via proton symport
   S Adenosyl L methionine [extra_organism] + H [extra_organism] → S Adenosyl L methionine [cytosol] + H [cytosol]
   Genes: SAM3

23. D arabinose reversible transport
   D Arabinose [extra_organism] ⇌ D Arabinose [cytosol]

24. L arabinoase extracellular transport
   L Arabinose [extra_organism] ⇌ L Arabinose [cytosol]

25. L arganine reversible transport via proton symport
   L Arginine [extra_organism] + H [extra_organism] ⇌ L Arginine [cytosol] + H [cytosol]
   Genes: GAP1 or CAN1 or ALP1

26. ATPase cytosolic, EC 3.6.1.15, 3.6.1.3, 3.6.1.5
   ATP [cytosol] + H2O [cytosol] → ADP [cytosol] + H [extra_organism] + Phosphate [cytosol]
   Genes: (PMP1 and PMP2 and PMA1) or (PMP1 and PMP2 and PMA2)

27. Biotin uptake
   Biotin [extra_organism] + H [extra_organism] → Biotin [cytosol] + H [cytosol]
   Genes: VHT1

28. choline transport via proton symport
   Choline [extra_organism] + H [extra_organism] → Choline [cytosol] + H [cytosol]
   Genes: HNM1

29. citrate reversible transport via symport
   Citrate [extra_organism] + H [extra_organism] ⇌ Citrate [cytosol] + H [cytosol]

30. CO2 transporter via diffusion
   CO2 [extra_organism] ⇌ CO2 [cytosol]

31. L carnitine reversible transport
   L Carnitine [extra_organism] ⇌ L Carnitine [cytosol]
   Genes: AGP2

32. L cysteine reversible transport via proton symport
   L Cysteine [extra_organism] + H [extra_organism] ⇌ L Cysteine [cytosol] + H [cytosol]
   Genes: GAP1 or GNP1 or BAP2 or BAP3 or TAT1 or TAT2

33. deoxyadenosine transport in via proton symport
   Deoxyadenosine [extra_organism] + H [extra_organism] → Deoxyadenosine [cytosol] + H [cytosol]

34. 7 8 Diaminononanoate reversible transport via proton symport
   7 8 Diaminononanoate [extra_organism] + H [extra_organism] ⇌ 7 8 Diaminononanoate [cytosol] + H [cytosol]

35. deoxycytidine transport in via proton symport
   Deoxycytidine [extra_organism] + H [extra_organism] → Deoxycytidine [cytosol] + H [cytosol]

36. deoxyguanosine transport in via proton symport
   Deoxyguanosine [extra_organism] + H [extra_organism] → Deoxyguanosine [cytosol] + H [cytosol]

37. deoxyinosine transport in via proton symport
   Deoxyinosine [extra_organism] + H [extra_organism] → Deoxyinosine [cytosol] + H [cytosol]

38. dTTP reversible uniport
   dTTP [extra_organism] ⇌ dTTP [cytosol]

39. deoxyuridine transport in via proton symport
   Deoxyuridine [extra_organism] + H [extra_organism] → Deoxyuridine [cytosol] + H [cytosol]

40. D lactate transport via proton symport
   H [extra_organism] + D Lactate [extra_organism] ⇌ H [cytosol] + D Lactate [cytosol]
   Genes: JEN1

41. episterol reversible transport
   episterol [extra_organism] ⇌ episterol [cytosol]
   Genes: AUS1 or PDR11

42. ergosterol reversible transport
   Ergosterol [extra_organism] ⇌ Ergosterol [cytosol]
   Genes: PDR11 or AUS1

43. ethanolamine transport via diffusion extracellular
   Ethanolamine [extra_organism] ⇌ Ethanolamine [cytosol]

44. ethanol reversible transport
   Ethanol [extra_organism] ⇌ Ethanol [cytosol]

45. iron II transport
   Fe2 [extra_organism] → Fe2 [cytosol]
   Genes: FET4

46. fecosterol reversible transport
   fecosterol [extra_organism] ⇌ fecosterol [cytosol]
   Genes: AUS1 or PDR11

47. formate transport via diffusion
   Formate [extra_organism] ⇌ Formate [cytosol]

48. D fructose transport in via proton symport
   D Fructose [extra_organism] + H [extra_organism] → D Fructose [cytosol] + H [cytosol]
   Genes: HXT1 or HXT10 or HXT11 or HXT13 or HXT15 or HXT16 or HXT17 or HXT2 or HXT3 or HXT4 or HXT5 or HXT6 or HXT7 or HXT8 or HXT9

49. glycero 3 phosphocholine transport extracellular to cytosol
   sn Glycero 3 phosphocholine [extra_organism] ⇌ sn Glycero 3 phosphocholine [cytosol]
   Genes: GIT1

50. glycero 3 phospho 1 inositol transport extracellular to cytosol
   sn Glycero 3 phospho 1 inositol [extra_organism] ⇌ sn Glycero 3 phospho 1 inositol [cytosol]
   Genes: GIT1

51. D glucosamine 6 phosphate reversible uniport
   D Glucosamine 6 phosphate [extra_organism] ⇌ D Glucosamine 6 phosphate [cytosol]

52. Glycoaldehydye reversible transport
   Glycolaldehyde [extra_organism] ⇌ Glycolaldehyde [cytosol]

53. glucose transport uniport
   D Glucose [extra_organism] → D Glucose [cytosol]
   Genes: HXT4 or GAL2 or HXT11 or STL1 or HXT1 or HXT13 or HXT15 or HXT16 or HXT10 or HXT17 or HXT2 or HXT3 or HXT5 or HXT6 or HXT7 or HXT8 or HXT9

54. L glutamine reversible transport via proton symport
   L Glutamine [extra_organism] + H [extra_organism] ⇌ L Glutamine [cytosol] + H [cytosol]
   Genes: GAP1 or AGP1 or GNP1 or DIP5

55. glyoxylate transport
   Glyoxylate [cytosol] ⇌ Glyoxylate [extra_organism]

56. glycine reversible transport via proton symport
   Glycine [extra_organism] + H [extra_organism] ⇌ Glycine [cytosol] + H [cytosol]
   Genes: GAP1 or TAT2 or DIP5 or PUT4

57. guanosine transport in via proton symport
   Guanosine [extra_organism] + H [extra_organism] → Guanosine [cytosol] + H [cytosol]

58. oxidized glutathione irreversible uniport
   Oxidized glutathione [extra_organism] → Oxidized glutathione [cytosol]

59. glutathione transport
   Reduced glutathione [extra_organism] → Reduced glutathione [cytosol]
   Genes: OPT1

60. guanine reversible transport via proton symport
   Guanine [extra_organism] + H [extra_organism] ⇌ Guanine [cytosol] + H [cytosol]
   Genes: FCY2 or FCY21 or FCY22 or TPN1

61. H2O transport via diffusion
   H2O [extra_organism] ⇌ H2O [cytosol]
   Genes: AQY1 or AQY2

62. Hexadecanoate n C160 transport in via uniport
   Hexadecanoate n C160 [extra_organism] → Hexadecanoate n C160 [cytosol]

63. hexadecenoate n C161 transport in via uniport
   Hexadecenoate n C161 [extra_organism] → Hexadecenoate n C161 [cytosol]

64. hypoxanthine reversible transport via proton symport
   H [extra_organism] + Hypoxanthine [extra_organism] ⇌ H [cytosol] + Hypoxanthine [cytosol]

65. Isoamyl acetate transport extracellular
   isoamyl acetate [cytosol] → isoamyl acetate [extra_organism]

66. isoamyl alcohol transport extracellular
   Isoamyl alcohol [cytosol] ⇌ Isoamyl alcohol [extra_organism]

67. Isobutyl acetate transport extracellular
   isobutyl acetate [cytosol] → isobutyl acetate [extra_organism]

68. isobutyl alcohol transport extracellular
   isobutyl alcohol [cytosol] ⇌ isobutyl alcohol [extra_organism]

69. Tryptophol transport extracellular
   Indole 3 ethanol [cytosol] ⇌ Indole 3 ethanol [extra_organism]

70. potassium reversible transport via proton symport
   H [extra_organism] + potassium [extra_organism] ⇌ H [cytosol] + potassium [cytosol]

71. lanosterol reversible transport
   Lanosterol [extra_organism] ⇌ Lanosterol [cytosol]
   Genes: AUS1 or PDR11

72. L lysine reversible transport via proton symport
   H [extra_organism] + L Lysine [extra_organism] ⇌ H [cytosol] + L Lysine [cytosol]
   Genes: LYP1 or GAP1

73. L lactate reversible transport via proton symport
   H [extra_organism] + L Lactate [extra_organism] ⇌ H [cytosol] + L Lactate [cytosol]
   Genes: JEN1

74. maltose transport in via proton symport
   H [extra_organism] + Maltose [extra_organism] → H [cytosol] + Maltose [cytosol]
   Genes: MAL11 or MAL31 or MPH2 or MPH3

75. D mannose transport in via proton symport
   H [extra_organism] + D Mannose [extra_organism] → H [cytosol] + D Mannose [cytosol]
   Genes: HXT1 or HXT10 or HXT11 or HXT13 or HXT15 or HXT16 or HXT17 or HXT2 or HXT3 or HXT4 or HXT5 or HXT6 or HXT7 or HXT8 or HXT9

76. melibiose transport in via symport
   H [extra_organism] + Melibiose [extra_organism] → H [cytosol] + Melibiose [cytosol]

77. L methionine reversible transport via proton symport
   H [extra_organism] + L Methionine [extra_organism] ⇌ H [cytosol] + L Methionine [cytosol]
   Genes: GAP1 or AGP1 or GNP1 or BAP2 or BAP3 or MUP1 or MUP3

78. S methylmethionine permease
   H [extra_organism] + S Methyl L methionine [extra_organism] → H [cytosol] + S Methyl L methionine [cytosol]
   Genes: MMP1

79. Nicotinic acid transport
   Nicotinate [extra_organism] ⇌ Nicotinate [cytosol]
   Genes: TNA1

80. NADP transporter
   NADP+ [cytosol] ⇌ NADP+ [extra_organism]

81. sodium proton antiporter HNA is 11
   H [extra_organism] + Sodium [cytosol] ⇌ H [cytosol] + Sodium [extra_organism]
   Genes: NHA1

82. N N bisformyl dityrosine transport extracellular
   N N bisformyl dityrosine [cytosol] → N N bisformyl dityrosine [extra_organism]
   Genes: DTR1

83. ammonia reversible transport
   Ammonium [extra_organism] ⇌ Ammonium [cytosol]
   Genes: MEP1 or MEP2 or MEP3

84. ammonia transport efflux cytosol to extracellular
   Ammonium [cytosol] → Ammonium [extra_organism]
   Genes: ATO3

85. nmntp
   H [extra_organism] + NMN [extra_organism] → H [cytosol] + NMN [cytosol]

86. o2 transport diffusion
   O2 [extra_organism] ⇌ O2 [cytosol]

87. Oxaloacetate transport, EC 5.3.2.2
   Oxaloacetate [cytosol] ⇌ Oxaloacetate [extra_organism]

88. Octadecanoate n C180 transport in via uniport
   octadecanoate n C180 [extra_organism] → octadecanoate n C180 [cytosol]

89. Octadecenoate n C181 transport in via uniport
   octadecenoate n C181 [extra_organism] → octadecenoate n C181 [cytosol]

90. Octadecynoate n C182 transport in via uniport
   octadecadienoate n C182 [extra_organism] → octadecadienoate n C182 [cytosol]

91. orntithine reversible transport in via proton symport
   H [extra_organism] + Ornithine [extra_organism] ⇌ H [cytosol] + Ornithine [cytosol]
   Genes: GAP1 or CAN1

92. Phenylacetaldehyde transport extracellular
   Phenylacetaldehyde [cytosol] ⇌ Phenylacetaldehyde [extra_organism]

93. PAP reversible uniport
   Adenosine 3 5 bisphosphate [extra_organism] ⇌ Adenosine 3 5 bisphosphate [cytosol]

94. peptide transport in via proton symport
   H [extra_organism] + peptide [extra_organism] → H [cytosol] + peptide [cytosol]
   Genes: PTR2

95. Phenethyl acetate transport extracellular
   Phenethyl acetate [cytosol] → Phenethyl acetate [extra_organism]

96. phosphate reversible transport via symport
   H [extra_organism] + Phosphate [extra_organism] ⇌ H [cytosol] + Phosphate [cytosol]
   Genes: PHO84 or PHO87 or PHO89 or PHO90 or PHO91

97. Pantothenate reversible transport via proton symport
   H [extra_organism] + R Pantothenate [extra_organism] ⇌ H [cytosol] + R Pantothenate [cytosol]
   Genes: FEN2

98. L proline reversible transport via proton symport
   H [extra_organism] + L Proline [extra_organism] ⇌ H [cytosol] + L Proline [cytosol]
   Genes: GAP1 or PUT4

99. ribose transport in via proton symporter
   H [extra_organism] + D Ribose [extra_organism] → H [cytosol] + D Ribose [cytosol]

100. D sorbitol transport via passive diffusion
   D Sorbitol [extra_organism] ⇌ D Sorbitol [cytosol]

101. L sorbitol transport via passive diffusion
   L Sorbitol [extra_organism] ⇌ L Sorbitol [cytosol]

102. sulfite transport efflux cytosol to extracellular
   Sulfite [cytosol] → Sulfite [extra_organism]
   Genes: SSU1

103. sulfate irreversible uniport
   Sulfate [extra_organism] → Sulfate [cytosol]
   Genes: SUL1 or SUL2 or VSB1

104. spermine transport via proton antiport irreversible
   H [cytosol] + Spermine [extra_organism] → H [extra_organism] + Spermine [cytosol]
   Genes: TPO1 or TPO3 or TPO4 or TPO2

105. L sorbose reversible transport
   L Sorbose [extra_organism] ⇌ L Sorbose [cytosol]

106. succinate transport via proton symport
   H [extra_organism] + Succinate [extra_organism] ⇌ H [cytosol] + Succinate [cytosol]

107. sucrose transport in via proton symport
   H [extra_organism] + Sucrose [extra_organism] → H [cytosol] + Sucrose [cytosol]

108. taurine transport
   Taurine [cytosol] ⇌ Taurine [extra_organism]

109. Thiamine transport in via proton symport
   H [extra_organism] + Thiamin [extra_organism] → H [cytosol] + Thiamin [cytosol]
   Genes: THI7 or NRT1 or THI72

110. thymine reversible transport via proton antiport
   H [extra_organism] + Thymine [cytosol] ⇌ H [cytosol] + Thymine [extra_organism]

111. trehalose transport in via proton symporter
   H [extra_organism] + Trehalose [extra_organism] → H [cytosol] + Trehalose [cytosol]

112. fatty acid transport
   tetradecanoate n C140 [extra_organism] ⇌ tetradecanoate n C140 [cytosol]

113. urea reversible transport via proton symport 2 H
   2 H [extra_organism] + Urea [extra_organism] ⇌ 2 H [cytosol] + Urea [cytosol]
   Genes: DUR3

114. uridine transport in via proton symport
   H [extra_organism] + Uridine [extra_organism] → H [cytosol] + Uridine [cytosol]
   Genes: FUI1 or FUN26

115. xanthine reversible transport
   Xanthine [extra_organism] ⇌ Xanthine [cytosol]

116. xanthosine transport in via proton symport
   H [extra_organism] + Xanthosine [extra_organism] → H [cytosol] + Xanthosine [cytosol]

117. Xylitol transport via passive diffusion
   Xylitol [extra_organism] ⇌ Xylitol [cytosol]

118. D xylose reversible transport
   D Xylose [extra_organism] ⇌ D Xylose [cytosol]

119. zymosterol reversible transport
   zymosterol [extra_organism] ⇌ zymosterol [cytosol]
   Genes: PDR11 or AUS1

120. alpha ketoglutaratemalate transporter
   2 Oxoglutarate [cytosol] + L Malate [extra_organism] ⇌ 2 Oxoglutarate [extra_organism] + L Malate [cytosol]

121. 2 oxoglutarate reversible transport via symport
   2 Oxoglutarate [extra_organism] + H [extra_organism] ⇌ 2 Oxoglutarate [cytosol] + H [cytosol]

122. glycerol transport via channel
   Glycerol [cytosol] ⇌ Glycerol [extra_organism]
   Genes: FPS1

123. glycerol transport via symport
   Glycerol [extra_organism] + H [extra_organism] → Glycerol [cytosol] + H [cytosol]
   Genes: GUP1 or GUP2

124. putrescine transport in via proton antiport irreversible
   H [cytosol] + Putrescine [extra_organism] → H [extra_organism] + Putrescine [cytosol]
   Genes: TPO4 or TPO1

125. putrescine excretion cytosol to extracellular
   Putrescine [cytosol] → Putrescine [extra_organism]
   Genes: TPO5

126. Pyruvate exchange diffusion
   Pyruvate [cytosol] → Pyruvate [extra_organism]

127. pyruvate transport in via proton symport
   H [extra_organism] + Pyruvate [extra_organism] → H [cytosol] + Pyruvate [cytosol]
   Genes: JEN1

128. spermidine transport in via proton antiport
   H [cytosol] + Spermidine [extra_organism] → H [extra_organism] + Spermidine [cytosol]
   Genes: TPO4 or TPO1

129. spermidine excretion cytosol to extracellular
   Spermidine [cytosol] → Spermidine [extra_organism]
   Genes: TPO5

Genes: UGA4, BIO5, PUT4, BPH1, ADY2, FCY2, FCY21, FCY22, TPN1, GAP1, DIP5, AGP1, TAT2, DAL4, DAL5, SAM3, CAN1, ALP1, PMP1, PMP2, PMA1, PMA2, VHT1, HNM1, AGP2, GNP1, BAP2, BAP3, TAT1, JEN1, AUS1, PDR11, FET4, HXT1, HXT10, HXT11, HXT13, HXT15, HXT16, HXT17, HXT2, HXT3, HXT4, HXT5, HXT6, HXT7, HXT8, HXT9, GIT1, GAL2, STL1, FPS1, GUP1, GUP2, OPT1, AQY1, AQY2, LYP1, MAL11, MAL31, MPH2, MPH3, MUP1, MUP3, MMP1, TNA1, NHA1, DTR1, MEP1, MEP2, MEP3, ATO3, PTR2, PHO84, PHO87, PHO89, PHO90, PHO91, FEN2, TPO4, TPO1, TPO5, SSU1, SUL1, SUL2, VSB1, TPO3, TPO2, THI7, NRT1, THI72, DUR3, FUI1, FUN26